Heme synthesis in Staphylococcus equorum subsp. equorum Mu2
Subsystem of AGORA 1.03 Staphylococcus equorum subsp. equorum Mu2, a genome-scale metabolic model of Staphylococcus equorum subsp. equorum Mu2. It holds 10 reactions and 11 genes.

1. glutamate-1-semialdehyde aminotransferase, EC 5.4.3.8
   L-Glutamate 1-semialdehyde <-> 5-Amino-4-oxopentanoate  (cytosol)
   Genes: g.24945.CDS.1966 or g.24945.CDS.2244

2. Porphobilinogen Synthase, EC 4.2.1.24
   2 5-Amino-4-oxopentanoate -> 2 H2O + H+ + Porphobilinogen  (cytosol)
   Genes: g.24945.CDS.2388

3. Hydroxymethylbilane Synthase, EC 2.5.1.61, 4.3.1.8
   H2O + 4 Porphobilinogen -> Hydroxymethylbilane + 4 Ammonium  (cytosol)
   Genes: g.24945.CDS.2479

4. Uroporphyrinogen-Iii Synthase, EC 4.2.1.75
   Hydroxymethylbilane -> H2O + Uroporphyrinogen III  (cytosol)
   Genes: g.24945.CDS.2816

5. Uroporphyrinogen Decarboxylase (Uroporphyrinogen Iii), EC 4.1.1.37
   4 H+ + Uroporphyrinogen III -> 4 CO2 + Coproporphyrinogen III  (cytosol)
   Genes: g.24945.CDS.2627

6. Coproporphyrinogen Oxidase (O2 Required), EC 1.3.3.3
   Coproporphyrinogen III + 2 H+ + O2 -> 2 CO2 + 2 H2O + Protoporphyrinogen IX  (cytosol)
   Genes: g.24945.CDS.2127

7. protoporphyrin hydrolase
   3 O2 + 2 Protoporphyrinogen IX -> 6 H2O + 2 Protoporphyrin  (cytosol)
   Genes: g.24945.CDS.1974

8. Ferrochelatase, Cytosol
   Fe2+ + Protoporphyrin -> 2 H+ + Protoheme  (cytosol)
   Genes: g.24945.CDS.2300 or g.24945.CDS.1399

9. Heme O synthase, EC 2.5.1.-
   Farnesyl diphosphate + H2O + Protoheme -> Heme O + Diphosphate  (cytosol)
   Genes: g.24945.CDS.2431

10. uroporphyrinogen decarboxylase (uroporphyrinogen I)
   UroporphyrinogenI + 4 H+ -> 4 CO2 + Coproporphyrinogen I  (cytosol)
   Genes: g.24945.CDS.2627